One subsystem of ModelinRefCondition_pgp184_6_9_12_15_c (bgoli/cbmpy-dev), a genome-scale metabolic model of an organism or community that the file does not name: 5 reactions.
The model file names no subsystems; reactions are grouped by the subsystem or pathway that their identifiers have in BiGG, VMH, KEGG or MetaCyc, so a group may be only a fragment of its pathway.

- Acetyl-CoA + L-Homoserine -> CoA + O Acetyl L homoserine in the cytosol. homoserine O-trans-acetylase (EC 2.3.1.31), no gene assigned.
- H2O + S-Adenosyl-L-homocysteine -> Adenosine + L-Homocysteine in the cytosol. adenosylhomocysteinase (EC 3.3.1.1), no gene assigned.
- L-Homocysteine + 5-Methyltetrahydrofolate -> H+ + 5,6,7,8-Tetrahydrofolate + L-Methionine in the cytosol. methionine synthase irreversible (EC 2.1.1.13), no gene assigned.
- ATP + H2O + L-Methionine -> Diphosphate + Phosphate + S-Adenosyl-L-methionine in the cytosol. methionine adenosyltransferase (EC 2.5.1.6), no gene assigned.
- H2O + L-Cystathionine -> Pyruvate + L-Homocysteine + Ammonium in the cytosol. cystathionine b-lyase (EC 4.4.1.8), no gene assigned.

Subsystem: Methionine Metabolism